A KEGG organism pathway
Organism: Cereibacter sphaeroides 2.4.1 (Prokaryotes > Bacteria > Alphaproteobacteria > Cereibacter)
Genes are placed on KEGG's reference pathway by orthology. The organism may not use every step.

Reaction sequence 1
1. 5-Phospho-alpha-D-ribose 1-diphosphate <=> 1-(5-Phospho-D-ribosyl)-ATP. 1-(5-Phospho-D-ribosyl)-ATP + Diphosphate <=> ATP + 5-Phospho-alpha-D-ribose 1-diphosphate (R01071, EC 2.4.2.17). Catalysed by ATP phosphoribosyltransferase: hisG (RSP_3549); ATP phosphoribosyltransferase regulatory subunit: RSP_3550.
2. 1-(5-Phospho-D-ribosyl)-ATP => Phosphoribosyl-AMP. 1-(5-Phospho-D-ribosyl)-ATP + H2O <=> Phosphoribosyl-AMP + Diphosphate (R04035, EC 3.6.1.31). Catalysed by phosphoribosyl-ATP pyrophosphohydrolase: hisE (RSP_2241).
3. Phosphoribosyl-AMP => 5-(5-Phospho-D-ribosylaminoformimino)-1-(5-phosphoribosyl)-imidazole-4-carboxamide. Phosphoribosyl-AMP + H2O <=> 5-(5-Phospho-D-ribosylaminoformimino)-1-(5-phosphoribosyl)-imidazole-4-carboxamide (R04037, EC 3.5.4.19). Catalysed by phosphoribosyl-AMP cyclohydrolase: hisI (RSP_2627).
4. 5-(5-Phospho-D-ribosylaminoformimino)-1-(5-phosphoribosyl)-imidazole-4-carboxamide <=> N-(5'-Phospho-D-1'-ribulosylformimino)-5-amino-1-(5''-phospho-D-ribosyl)-4-imidazolecarboxamide (R04640, EC 5.3.1.16). Catalysed by phosphoribosylformimino-5-aminoimidazole carboxamide ribotide isomerase: hisA (RSP_2243).
5. N-(5'-Phospho-D-1'-ribulosylformimino)-5-amino-1-(5''-phospho-D-ribosyl)-4-imidazolecarboxamide => D-erythro-1-(Imidazol-4-yl)glycerol 3-phosphate. N-(5'-Phospho-D-1'-ribulosylformimino)-5-amino-1-(5''-phospho-D-ribosyl)-4-imidazolecarboxamide + L-Glutamine <=> D-erythro-1-(Imidazol-4-yl)glycerol 3-phosphate + 1-(5'-Phosphoribosyl)-5-amino-4-imidazolecarboxamide + L-Glutamate (R04558, EC 4.3.2.10). Catalysed by imidazole glycerol-phosphate synthase subunit HisF: hisF (RSP_2242); imidazole glycerol-phosphate synthase subunit HisH: hisH (RSP_2245).
6. D-erythro-1-(Imidazol-4-yl)glycerol 3-phosphate => 3-(Imidazol-4-yl)-2-oxopropyl phosphate. D-erythro-1-(Imidazol-4-yl)glycerol 3-phosphate <=> 3-(Imidazol-4-yl)-2-oxopropyl phosphate + H2O (R03457, EC 4.2.1.19). Catalysed by imidazoleglycerol-phosphate dehydratase: hisB (RSP_2246).
7. 3-(Imidazol-4-yl)-2-oxopropyl phosphate <=> L-Histidinol phosphate. L-Histidinol phosphate + 2-Oxoglutarate <=> 3-(Imidazol-4-yl)-2-oxopropyl phosphate + L-Glutamate (R03243, EC 2.6.1.9). Catalysed by histidinol-phosphate aminotransferase: RSP_1984, RSP_2284.
8. L-Histidinol phosphate => L-Histidinol. L-Histidinol phosphate + H2O <=> L-Histidinol + Orthophosphate (R03013, EC 3.1.3.15). Catalysed by histidinol-phosphatase: RSP_1450.
9. L-Histidinol => L-Histidinal. L-Histidinol + NAD+ <=> L-Histidinal + NADH + H+ (R03012, EC 1.1.1.23). Catalysed by histidinol dehydrogenase: hisD1 (RSP_0632), hisD (RSP_2155).
10. L-Histidinal => L-Histidine. L-Histidinal + H2O + NAD+ <=> L-Histidine + NADH + H+ (R01163, EC 1.1.1.23). Catalysed by histidinol dehydrogenase: hisD1, hisD.

Reaction sequence 2 (genes listed for only part of it)
1. L-Histidine => Urocanate. L-Histidine <=> Urocanate + Ammonia (R01168, EC 4.3.1.3). Catalysed by histidine ammonia-lyase: hutH (RSP_2935).
2. Urocanate => 4-Imidazolone-5-propanoate. 4-Imidazolone-5-propanoate <=> Urocanate + H2O (R02914, EC 4.2.1.49). Catalysed by urocanate hydratase: hutU (RSP_2936).
3. 4-Imidazolone-5-propanoate => N-Formimino-L-glutamate. 4-Imidazolone-5-propanoate + H2O <=> N-Formimino-L-glutamate (R02288, EC 3.5.2.7). Catalysed by imidazolonepropionase: hutI (RSP_2934).
4. N-Formimino-L-glutamate => N-Formyl-L-glutamate. N-Formimino-L-glutamate + H2O <=> N-Formyl-L-glutamate + Ammonia (R02286, EC 3.5.3.13). Catalysed by formimidoylglutamate deiminase: hutF (RSP_2933).
5. N-Formyl-L-glutamate => L-Glutamate. Reaction R00525. No gene is listed for this step.

Further reactions
  L-Glutamate + L-Cysteine => gamma-L-Glutamyl-L-cysteine. ATP + L-Glutamate + L-Cysteine <=> ADP + Orthophosphate + gamma-L-Glutamyl-L-cysteine (R00894, EC 6.3.2.2). Catalysed by glutamate---cysteine ligase: gshA (RSP_1005).
  L-Histidine => Hercynine. L-Histidine + 3 S-Adenosyl-L-methionine + H+ <=> Hercynine + 3 S-Adenosyl-L-homocysteine (R01169, EC 2.1.1.44). Catalysed by L-histidine Nalpha-methyltransferase: RSP_3076.
  Imidazole-4-acetaldehyde => Imidazole-4-acetate. Imidazole-4-acetaldehyde + NAD+ + H2O <=> Imidazole-4-acetate + NADH + H+ (R04065, EC 1.2.1.3). Catalysed by aldehyde dehydrogenase (NAD+): RSP_1507, RSP_2372, RSP_3740.

This pathway is Histidine metabolism - Cereibacter sphaeroides 2.4.1.
KEGG pathway rsp00340
Class: Metabolism > Amino acid metabolism

Modules complete in this genome
  Histidine biosynthesis, PRPP => histidine (M00026)
